One subsystem of Path2Models BMID000000141385, a genome-scale metabolic model of Campylobacter fetus subsp. fetus (strain 82-40): 33 reactions and 21 genes.
The model assigns no subsystems; reactions are grouped by the KEGG pathway of their KEGG reaction, so a group may be only a fragment of its pathway. Arrows are two-way because the pipeline did not curate directions.

reaction | equation | compartment | EC | gene rule | PMID
2-(Nomega-L-arginino)succinate arginine-lyase (fumarate-forming) | L-argininium(1+) + fumarate(2-) <=> (N(omega)-L-arginino)succinate(1-) | intracellular | 4.3.2.1 | CFF8240_1295 | -
L-Citrulline:L-aspartate ligase (AMP-forming) | H(+) + diphosphate(3-) + AMP + (N(omega)-L-arginino)succinate(1-) <=> L-citrulline zwitterion + ATP + L-aspartate(1-) | intracellular | 6.3.4.5 | CFF8240_0842 | -
Carbamoyl-phosphate:L-ornithine carbamoyltransferase | H(+) + L-citrulline zwitterion + phosphate <=> L-ornithinium(1+) + carbamoyl phosphate(2-) | intracellular | 2.1.3.3 | CFF8240_1573 | -
N2-Acetyl-L-ornithine:L-glutamate N-acetyltransferase | L-ornithinium(1+) + N-acetyl-L-glutamate(2-) <=> N(2)-acetyl-L-ornithine zwitterion + L-glutamate | intracellular | 2.3.1.35 | CFF8240_0973 | -
N2-Acetyl-L-ornithine:2-oxoglutarate aminotransferase | 2-oxoglutarate + N(2)-acetyl-L-ornithine zwitterion <=> 2-acetamido-5-oxopentanoate + L-glutamate | intracellular | 2.6.1.11 | CFF8240_0925 | -
N-acetyl-L-glutamate-5-semialdehyde:NADP+ 5-oxidoreductase (phosphrylating) | H(+) + N-acetyl-L-gamma-glutamyl phosphate(3-) + NADPH <=> 2-acetamido-5-oxopentanoate + NADP(+) + phosphate | intracellular | 1.2.1.38 | CFF8240_0328 | -
L-Glutamate:NADP+ oxidoreductase (deaminating) | H2O + NADP(+) + L-glutamate <=> H(+) + NH4(+) + 2-oxoglutarate + NADPH | intracellular | 1.4.1.13, 1.4.1.2, 1.4.1.3, 1.4.1.4 | CFF8240_1557 or CFF8240_0897 or CFF8240_1486 or CFF8240_1487 | -
L-glutamate:NAD+ oxidoreductase (deaminating) | H2O + NAD(+) + L-glutamate <=> H(+) + NADH(2-) + NH4(+) + 2-oxoglutarate | intracellular | 1.4.1.2, 1.4.1.3, 1.4.1.4 | CFF8240_1557 or CFF8240_0897 or CFF8240_1486 or CFF8240_1487 | -
L-erythro-4-hydroxyglutamate:2-oxoglutarate aminotransferase | 2-oxoglutarate + 4-hydroxy-L-glutamate(1-) <=> L-glutamate + D-4-hydroxy-2-oxoglutarate | intracellular | 2.6.1.1, 2.6.1.23 | CFF8240_0897 or CFF8240_0563 | -
D-Aspartate:2-oxoglutarate aminotransferase | 4-hydroxy-L-glutamate(1-) + oxaloacetate <=> D-4-hydroxy-2-oxoglutarate + D-aspartate(1-) | intracellular | 2.6.1.21 | CFF8240_0563 or CFF8240_0897 | -
L-Glutamate:ammonia ligase (ADP-forming) | H(+) + L-glutamine zwitterion + ADP + phosphate <=> NH4(+) + ATP + L-glutamate | intracellular | 6.3.1.2 | CFF8240_1054 | -
(S)-1-pyrroline-5-carboxylate:NAD+ oxidoreductase | 2 H2O + (S)-1-pyrroline-5-carboxylate + NAD(+) <=> H(+) + NADH(2-) + L-glutamate | intracellular | 1.5.1.-, 1.5.1.12 | CFF8240_1241 | -
(S)-1-pyrroline-5-carboxylate:NADP+ oxidoreductase | 2 H2O + (S)-1-pyrroline-5-carboxylate + NADP(+) <=> H(+) + NADPH + L-glutamate | intracellular | 1.5.1.12 | CFF8240_1241 | -
acetyl-CoA:L-glutamate N-acetyltransferase | H(+) + CoA + N-acetyl-L-glutamate(2-) <=> acetyl-CoA(4-) + L-glutamate | intracellular | 2.1.4.1, 2.3.1.1 | CFF8240_0973 or CFF8240_1184 | -
L-Glutamate 5-semialdehyde:NAD+ oxidoreductase | H2O + L-glutamic 5-semialdehyde zwitterion + NAD(+) <=> 2 H(+) + NADH(2-) + L-glutamate | intracellular | 1.5.1.12 | CFF8240_1241 | -
ATP:L-glutamate 5-phosphotransferase | ATP + L-glutamate <=> L-gamma-glutamyl phosphate(2-) + ADP | intracellular | 2.7.2.11 | CFF8240_1535 | -
L-glutamate-5-semialdehyde:NADP+ 5-oxidoreductase (phosphorylating) | H(+) + L-gamma-glutamyl phosphate(2-) + NADPH <=> L-glutamic 5-semialdehyde zwitterion + NADP(+) + phosphate | intracellular | 1.2.1.41 | CFF8240_0634 | -
L-Proline:NADP+ 5-oxidoreductase | 2 H(+) + (S)-1-pyrroline-5-carboxylate + NADPH <=> L-proline + NADP(+) | intracellular | 1.5.1.2 | CFF8240_1569 or CFF8240_1241 | -
trans-4-Hydroxy-L-proline:NADP+ 5-oxidoreductase | H(+) + H(+) + NADPH + 1-pyrroline-3-hydroxy-5-carboxylate <=> NADP(+) + trans-4-hydroxy-L-proline zwitterion | intracellular | 1.5.1.12, 1.5.1.2 | CFF8240_1569 | -
trans-4-Hydroxy-L-proline:NAD+ 5-oxidoreductase | H(+) + H(+) + NADH(2-) + 1-pyrroline-3-hydroxy-5-carboxylate <=> NAD(+) + trans-4-hydroxy-L-proline zwitterion | intracellular | 1.5.1.12, 1.5.1.2 | CFF8240_1569 | -
trans-4-Hydroxy-L-proline:(acceptor) oxidoreductase | H(+) + FADH2 + 1-pyrroline-3-hydroxy-5-carboxylate <=> trans-4-hydroxy-L-proline zwitterion + FAD | intracellular | 1.5.-.-, 1.5.1.12, 1.5.99.8 | CFF8240_1569 | -
L-Proline:NAD+ 5-oxidoreductase | H(+) + H(+) + NADH(2-) + (S)-1-pyrroline-5-carboxylate <=> L-proline + NAD(+) | intracellular | 1.5.1.2, 1.5.99.8 | CFF8240_1569 or CFF8240_1241 | -
L-1-Pyrroline-3-hydroxy-5-carboxylate:NAD+ oxidoreductase | 2 H2O + NAD(+) + 1-pyrroline-3-hydroxy-5-carboxylate <=> H(+) + NADH(2-) + 4-hydroxy-L-glutamate(1-) | intracellular | 1.5.1.-, 1.5.1.12 | CFF8240_1241 | -
L-1-Pyrroline-3-hydroxy-5-carboxylate:NADP+ oxidoreductase | 2 H2O + NADP(+) + 1-pyrroline-3-hydroxy-5-carboxylate <=> H(+) + 4-hydroxy-L-glutamate(1-) + NADPH | intracellular | 1.5.1.12 | CFF8240_1241 | -
L-erythro-4-Hydroxyglutamate:NAD+ oxidoreductase | H2O + L-4-hydroxyglutamate semialdehyde + NAD(+) <=> 2 H(+) + NADH(2-) + 4-hydroxy-L-glutamate(1-) | intracellular | 1.5.1.12, 1.5.99.8 | CFF8240_1241 | -
L-proline:(acceptor) oxidoreductase | H(+) + AH2 + (S)-1-pyrroline-5-carboxylate <=> L-proline + an oxidized electron acceptor | intracellular | 1.5.99.8 | CFF8240_1241 or CFF8240_1569 | -
L-Glutamine amidohydrolase | H2O + L-glutamine zwitterion <=> NH4(+) + L-glutamate | intracellular | 1.4.1.13, 1.4.7.1, 3.5.1.2, 3.5.1.38, 4.3.3.6, 6.3.5.4, 6.3.5.5 | CFF8240_1054 | -
N-Carbamoylputrescine amidohydrolase | 2 H(+) + N-carbamoylputrescinium(1+) + H2O <=> putrescine + CO(2) + NH4(+) | intracellular | 3.5.1.53 | CFF8240_0533 | -
L-arginine carboxy-lyase (agmatine-forming) | H(+) + L-argininium(1+) <=> CO(2) + agmatinium(2+) | intracellular | 4.1.1.19 | CFF8240_0895 | -
carboxyspermidine carboxy-lyase (spermidine-forming) | H(+) + carboxyspermidine <=> spermidine(3+) + CO(2) | intracellular | 4.1.1.-, 4.1.1.96 | CFF8240_0338 | -
carboxynorspermidine carboxy-lyase (norspermidine-forming) | H(+) + carboxynorspermidine <=> CO(2) + bis(3-azaniumylpropyl)azanium | intracellular | 4.1.1.-, 4.1.1.96 | CFF8240_0338 | -
N2-Acetyl-L-ornithine amidohydrolase | H2O + N(2)-acetyl-L-ornithine zwitterion <=> L-ornithinium(1+) + acetate | intracellular | 3.5.1.14, 3.5.1.16 | CFF8240_0973 | -
ATP:N-acetyl-L-glutamate 5-phosphotransferase | ATP + N-acetyl-L-glutamate(2-) <=> N-acetyl-L-gamma-glutamyl phosphate(3-) + ADP | intracellular | 2.7.2.8 | CFF8240_1081 | -

Genes: CFF8240_0842, CFF8240_1295, CFF8240_1557, CFF8240_0897, CFF8240_1486, CFF8240_1487, CFF8240_1054, CFF8240_1241, CFF8240_1573, CFF8240_0973, CFF8240_1184, CFF8240_1081, CFF8240_0328, CFF8240_0925, CFF8240_1569, CFF8240_0563, CFF8240_0895, CFF8240_0533, CFF8240_1535, CFF8240_0634, CFF8240_0338

Subsystem: Arginine and proline metabolism